Path2Models BMID000000141721: Glucosinolate biosynthesis
Organism: Thermoanaerobacter sp. (strain X513)
4 reactions and 4 genes.
The model assigns no subsystems; reactions are grouped by the KEGG pathway of their KEGG reaction, so a group may be only a fragment of its pathway. Arrows are two-way because the pipeline did not curate directions.

1. L-methionine:2-oxo-acid aminotransferase, EC 2.6.1.-, 2.6.1.88
   4-methylthio-2-oxobutanoate + an L-amino acid ⇌ a 2-oxocarboxylate + L-methionine zwitterion  (intracellular)
   Genes: MetaCyc_GHR1_237_MONOMER
   KEGG R08618

2. L-Valine:2-oxoglutarate aminotransferase, EC 2.6.1.42, 2.6.1.6
   3-methyl-2-oxobutanoate + L-glutamate ⇌ L-valine zwitterion + 2-oxoglutarate  (intracellular)
   Genes: Thet_0836 or Thet_1979 or MetaCyc_GHR1_868_MONOMER
   KEGG R01214

3. L-Isoleucine:2-oxoglutarate aminotransferase, EC 2.6.1.42, 2.6.1.67
   2-oxoglutarate + L-isoleucine zwitterion ⇌ (S)-3-methyl-2-oxovalerate + L-glutamate  (intracellular)
   Genes: Thet_0836 or Thet_1979 or MetaCyc_GHR1_868_MONOMER
   KEGG R02199

4. L-Leucine:2-oxoglutarate aminotransferase, EC 2.6.1.42, 2.6.1.6, 2.6.1.67
   4-methyl-2-oxopentanoate + L-glutamate ⇌ L-leucine zwitterion + 2-oxoglutarate  (intracellular)
   Genes: Thet_0836 or Thet_1979 or MetaCyc_GHR1_868_MONOMER
   KEGG R01090

Genes: Thet_0836, Thet_1979, MetaCyc_GHR1_868_MONOMER, MetaCyc_GHR1_237_MONOMER